Phenylpropanoid biosynthesis in Komagataella pastoris (strain GS115 / ATCC 20864)
Subsystem of Path2Models BMID000000140620, a genome-scale metabolic model of Komagataella pastoris (strain GS115 / ATCC 20864). It holds 1 reaction and 1 gene.
The model assigns no subsystems; reactions are grouped by the KEGG pathway of their KEGG reaction, so a group may be only a fragment of its pathway. Arrows are two-way because the pipeline did not curate directions.

1. beta-D-Glucosyl-2-coumarinate glucohydrolase (MNXR942_i), EC 3.2.1.21
   H2O + cis-beta-D-glucosyl-2-hydroxycinnamate ⇌ cis-2-coumarate + D-glucopyranose  (intracellular)
   Genes: PAS_chr4_0013